A KEGG organism pathway
Organism: Wolbachia endosymbiont of Drosophila willistoni (Prokaryotes > Bacteria > Alphaproteobacteria > Wolbachia)
Projected from a reference pathway through KEGG orthologs, so not all of it need apply to this organism.
Only part of this genome's gene assignments is listed here.

[Reactions]
* sn-Glycerol 3-phosphate <=> Glycerone phosphate. sn-Glycerol 3-phosphate + NAD+ <=> Glycerone phosphate + NADH + H+ (R00842, EC 1.1.1.94). Catalysed by glycerol-3-phosphate dehydrogenase (NAD(P)+): ABL518_05585.
* sn-Glycerol 3-phosphate <=> Glycerone phosphate. sn-Glycerol 3-phosphate + NADP+ <=> Glycerone phosphate + NADPH + H+ (R00844, EC 1.1.1.94). Catalysed by glycerol-3-phosphate dehydrogenase (NAD(P)+): ABL518_05585.
* CDP-diacylglycerol => Phosphatidylglycerophosphate. CDP-diacylglycerol + sn-Glycerol 3-phosphate <=> CMP + Phosphatidylglycerophosphate (R01801, EC 2.7.8.5). Catalysed by CDP-diacylglycerol---glycerol-3-phosphate 3-phosphatidyltransferase: pgsA (ABL518_03775).

Name of this pathway: Glycerophospholipid metabolism - Wolbachia endosymbiont of Drosophila willistoni
KEGG pathway wenw00564
Class: Metabolism > Lipid metabolism
